A KEGG organism pathway
Organism: Burkholderia aenigmatica (Prokaryotes > Bacteria > Betaproteobacteria > Burkholderia) (part 4 of 11)
Genes are placed on KEGG's reference pathway by orthology. The organism may not use every step.

## Reaction sequence 39
4. 5-Carboxy-2-oxohept-3-enedioate <=> 2-Hydroxyhepta-2,4-dienedioate. 5-Carboxy-2-oxohept-3-enedioate <=> 2-Hydroxyhepta-2,4-dienedioate + CO2 (R04380, EC 4.1.1.68). Catalysed by 5-oxopent-3-ene-1,2,5-tricarboxylate decarboxylase / 2-hydroxyhepta-2,4-diene-1,7-dioate isomerase: L3V59_19955, L3V59_19960.
5. 2-Hydroxyhepta-2,4-dienedioate <=> 2-Oxohept-3-enedioate. 2-Oxohept-3-enedioate <=> 2-Hydroxyhepta-2,4-dienedioate (R04134, EC 5.3.3.-). Catalysed by 5-oxopent-3-ene-1,2,5-tricarboxylate decarboxylase / 2-hydroxyhepta-2,4-diene-1,7-dioate isomerase: L3V59_19955, L3V59_19960.

## Reaction sequence 40
1. p-Cumate <=> cis-2,3-Dihydroxy-2,3-dihydro-p-cumate. p-Cumate + Oxygen + NADH + H+ <=> cis-2,3-Dihydroxy-2,3-dihydro-p-cumate + NAD+ (R05247, EC 1.14.12.25). Catalysed by p-cumate 2,3-dioxygenase subunit alpha: L3V59_37735; p-cumate 2,3-dioxygenase subunit beta: L3V59_37730; p-cumate 2,3-dioxygenase ferredoxin component: L3V59_37715; p-cumate 2,3-dioxygenase ferredoxin reductase component: L3V59_37740.
2. cis-2,3-Dihydroxy-2,3-dihydro-p-cumate <=> 2,3-Dihydroxy-p-cumate. cis-2,3-Dihydroxy-2,3-dihydro-p-cumate + NAD+ <=> 2,3-Dihydroxy-p-cumate + NADH + H+ (R05240, EC 1.3.1.58). Catalysed by 2,3-dihydroxy-2,3-dihydro-p-cumate dehydrogenase: L3V59_37720.
3. 2,3-Dihydroxy-p-cumate <=> 2-Hydroxy-3-carboxy-6-oxo-7-methylocta-2,4-dienoate. 2,3-Dihydroxy-p-cumate + Oxygen <=> 2-Hydroxy-3-carboxy-6-oxo-7-methylocta-2,4-dienoate (R05248, EC 1.13.11.-). Catalysed by 2,3-dihydroxy-p-cumate/2,3-dihydroxybenzoate 3,4-dioxygenase: L3V59_37725.
4. 2-Hydroxy-3-carboxy-6-oxo-7-methylocta-2,4-dienoate <=> 2-Hydroxy-6-oxo-7-methylocta-2,4-dienoate. 2-Hydroxy-3-carboxy-6-oxo-7-methylocta-2,4-dienoate <=> 2-Hydroxy-6-oxo-7-methylocta-2,4-dienoate + CO2 (R05377, EC 4.1.1.-). Catalysed by HCOMODA/2-hydroxy-3-carboxy-muconic semialdehyde decarboxylase: L3V59_37710.
5. 2-Hydroxy-6-oxo-7-methylocta-2,4-dienoate <=> 2-Hydroxy-2,4-pentadienoate + 2-Methylpropanoate. 2-Hydroxy-6-oxo-7-methylocta-2,4-dienoate + H2O <=> 2-Methylpropanoate + 2-Hydroxy-2,4-pentadienoate (R05364, EC 3.7.1.-). Catalysed by HOMODA hydrolase: L3V59_37700.

## Reaction sequence 41
1. D-Galactonate <=> 2-Dehydro-3-deoxy-D-galactonate. D-Galactonate <=> 2-Dehydro-3-deoxy-D-galactonate + H2O (R03033, EC 4.2.1.6). Catalysed by galactonate dehydratase: dgoD (L3V59_15345), L3V59_30955, dgoD (L3V59_35860).
2. 2-Dehydro-3-deoxy-D-galactonate <=> 2-Dehydro-3-deoxy-6-phospho-D-galactonate. ATP + 2-Dehydro-3-deoxy-D-galactonate <=> ADP + 2-Dehydro-3-deoxy-6-phospho-D-galactonate (R03387, EC 2.7.1.58). Catalysed by 2-dehydro-3-deoxygalactonokinase: L3V59_02900.
3. 2-Dehydro-3-deoxy-6-phospho-D-galactonate <=> D-Glyceraldehyde 3-phosphate. 2-Dehydro-3-deoxy-6-phospho-D-galactonate <=> Pyruvate + D-Glyceraldehyde 3-phosphate (R01064, EC 4.1.2.21). Catalysed by 2-dehydro-3-deoxyphosphogalactonate aldolase: L3V59_02905.
4. D-Glyceraldehyde 3-phosphate <=> 3-Phospho-D-glyceroyl phosphate. Reaction R01061 (gap), as in step 5 of reaction sequence 15.
5. 3-Phospho-D-glyceroyl phosphate <=> 3-Phospho-D-glycerate. Reaction R01512 (L3V59_15095), as in step 4 of reaction sequence 15.

## Reaction sequence 42
1. L-Arginine <=> N2-Succinyl-L-arginine. Succinyl-CoA + L-Arginine <=> CoA + N2-Succinyl-L-arginine (R00832, EC 2.3.1.109). Catalysed by arginine N-succinyltransferase: aruF (L3V59_06315), astA (L3V59_06320).
2. N2-Succinyl-L-arginine <=> N2-Succinyl-L-ornithine. N2-Succinyl-L-arginine + 2 H2O <=> N2-Succinyl-L-ornithine + CO2 + 2 Ammonia (R04189, EC 3.5.3.23). Catalysed by succinylarginine dihydrolase: astB (L3V59_06330).
3. N2-Succinyl-L-ornithine <=> N-Succinyl-L-glutamate 5-semialdehyde. N2-Succinyl-L-ornithine + 2-Oxoglutarate <=> N-Succinyl-L-glutamate 5-semialdehyde + L-Glutamate (R04217, EC 2.6.1.81). Catalysed by succinylornithine aminotransferase: L3V59_06310.
4. N-Succinyl-L-glutamate 5-semialdehyde <=> N-Succinyl-L-glutamate. N-Succinyl-L-glutamate 5-semialdehyde + NAD+ + H2O <=> N-Succinyl-L-glutamate + NADH + H+ (R05049, EC 1.2.1.71). Catalysed by succinylglutamic semialdehyde dehydrogenase: astD (L3V59_06325).
5. N-Succinyl-L-glutamate <=> L-Glutamate. N-Succinyl-L-glutamate + H2O <=> L-Glutamate + Succinate (R00411, EC 3.5.1.96). Catalysed by succinylglutamate desuccinylase: astE (L3V59_06335).

## Reaction sequence 43
1. GTP <=> (8S)-3',8-Cyclo-7,8-dihydroguanosine 5'-triphosphate. GTP + S-Adenosyl-L-methionine + Reduced acceptor <=> (8S)-3',8-Cyclo-7,8-dihydroguanosine 5'-triphosphate + 5'-Deoxyadenosine + L-Methionine + Acceptor (R09394, EC 4.1.99.22). Catalysed by GTP 3',8-cyclase: moaA (L3V59_05525), moaA (L3V59_35685).
2. (8S)-3',8-Cyclo-7,8-dihydroguanosine 5'-triphosphate <=> Precursor Z. (8S)-3',8-Cyclo-7,8-dihydroguanosine 5'-triphosphate + H2O <=> Precursor Z + Diphosphate (R11372, EC 4.6.1.17). Catalysed by cyclic pyranopterin monophosphate synthase: moaC (L3V59_15145).
3. Precursor Z <=> Molybdopterin. Precursor Z + 2 Thiocarboxy-[sulfur-carrier protein] <=> Molybdopterin + 2 Sulfur-carrier protein (R09395, EC 2.8.1.12). Catalysed by molybdopterin synthase catalytic subunit: L3V59_10485, L3V59_35690.
4. Molybdopterin <=> Adenylated molybdopterin. ATP + Molybdopterin <=> Diphosphate + Adenylated molybdopterin (R09726, EC 2.7.7.75). Catalysed by molybdopterin adenylyltransferase: mog (L3V59_05365).
5. Adenylated molybdopterin <=> Molybdoenzyme molybdenum cofactor. Adenylated molybdopterin + Molybdate <=> Molybdoenzyme molybdenum cofactor + AMP + H2O (R09735, EC 2.10.1.1). Catalysed by molybdopterin molybdotransferase: L3V59_05515, L3V59_10495, L3V59_35680.

## Reaction sequence 44
1. IMP <=> N6-(1,2-Dicarboxyethyl)-AMP. GTP + IMP + L-Aspartate <=> GDP + Orthophosphate + N6-(1,2-Dicarboxyethyl)-AMP (R01135, EC 6.3.4.4). Catalysed by adenylosuccinate synthase: L3V59_10235, L3V59_38455.
2. N6-(1,2-Dicarboxyethyl)-AMP <=> AMP. N6-(1,2-Dicarboxyethyl)-AMP <=> Fumarate + AMP (R01083, EC 4.3.2.2). Catalysed by adenylosuccinate lyase: purB (L3V59_03160).
3. AMP <=> ADP. ATP + AMP <=> 2 ADP (R00127, EC 2.7.4.3). Catalysed by adenylate kinase: adk (L3V59_14690).
4. ADP <=> ATP. ATP + NDP <=> ADP + Nucleoside triphosphate (R00331, EC 2.7.4.6). Catalysed by nucleoside-diphosphate kinase: ndk.

## Reaction sequence 45
1. L-Arginine <=> Agmatine. L-Arginine <=> Agmatine + CO2 (R00566, EC 4.1.1.19). Catalysed by arginine decarboxylase: L3V59_14095, L3V59_18335.
2. Agmatine <=> Putrescine. Agmatine + H2O <=> Putrescine + Urea (R01157, EC 3.5.3.11). Catalysed by agmatinase: speB (L3V59_06705), L3V59_16460, speB (L3V59_23305).
3. New starting compound: S-Adenosyl-L-methionine <=> S-Adenosylmethioninamine. S-Adenosyl-L-methionine + H+ <=> S-Adenosylmethioninamine + CO2 (R00178, EC 4.1.1.50). Catalysed by S-adenosylmethionine decarboxylase: speD (L3V59_24820).
4. S-Adenosylmethioninamine + Putrescine <=> Spermidine. S-Adenosylmethioninamine + Putrescine <=> 5'-Methylthioadenosine + Spermidine (R01920, EC 2.5.1.16). Catalysed by spermidine synthase: speE (L3V59_03005), L3V59_24845, L3V59_35155.

## Reaction sequence 46
1. D-Ribulose 5-phosphate <=> D-Arabinose 5-phosphate. D-Arabinose 5-phosphate <=> D-Ribulose 5-phosphate (R01530, EC 5.3.1.13). Catalysed by arabinose-5-phosphate isomerase: L3V59_16035.
2. D-Arabinose 5-phosphate <=> 3-Deoxy-D-manno-octulosonate 8-phosphate. 3-Deoxy-D-manno-octulosonate 8-phosphate + Orthophosphate <=> Phosphoenolpyruvate + D-Arabinose 5-phosphate + H2O (R03254, EC 2.5.1.55). Catalysed by 2-dehydro-3-deoxyphosphooctonate aldolase (KDO 8-P synthase): kdsA (L3V59_12080).
3. 3-Deoxy-D-manno-octulosonate 8-phosphate <=> 3-Deoxy-D-manno-octulosonate. 3-Deoxy-D-manno-octulosonate 8-phosphate + H2O <=> 3-Deoxy-D-manno-octulosonate + Orthophosphate (R03350, EC 3.1.3.45). Catalysed by 3-deoxy-D-manno-octulosonate 8-phosphate phosphatase (KDO 8-P phosphatase): L3V59_16040.
4. 3-Deoxy-D-manno-octulosonate <=> CMP-3-deoxy-D-manno-octulosonate. CTP + 3-Deoxy-D-manno-octulosonate <=> Diphosphate + CMP-3-deoxy-D-manno-octulosonate (R03351, EC 2.7.7.38). Catalysed by 3-deoxy-manno-octulosonate cytidylyltransferase (CMP-KDO synthetase): kdsB (L3V59_14685).

## Reaction sequence 47
1. beta-D-Glucose 6-phosphate <=> D-Glucono-1,5-lactone 6-phosphate. Reaction R02736 (zwf), as in step 1 of reaction sequence 6.
2. D-Glucono-1,5-lactone 6-phosphate <=> 6-Phospho-D-gluconate. Reaction R02035 (pgl, L3V59_12520, L3V59_13595, L3V59_39525), as in step 2 of reaction sequence 6.
3. 6-Phospho-D-gluconate <=> 2-Dehydro-3-deoxy-6-phospho-D-gluconate. 6-Phospho-D-gluconate <=> 2-Dehydro-3-deoxy-6-phospho-D-gluconate + H2O (R02036, EC 4.2.1.12). Catalysed by phosphogluconate dehydratase: edd (L3V59_03130).
4. 2-Dehydro-3-deoxy-6-phospho-D-gluconate <=> D-Glyceraldehyde 3-phosphate + Pyruvate (R05605, EC 4.1.2.14). Catalysed by 2-dehydro-3-deoxyphosphogluconate aldolase / (4S)-4-hydroxy-2-oxoglutarate aldolase: eda (L3V59_03135).

## Reaction sequence 48
1. Sulfate <=> Adenylyl sulfate. ATP + Sulfate <=> Diphosphate + Adenylyl sulfate (R00529, EC 2.7.7.4). Catalysed by bifunctional enzyme CysN/CysC: cysN (L3V59_12505); sulfate adenylyltransferase subunit 1: L3V59_14300; sulfate adenylyltransferase subunit 2: cysD (L3V59_12500), cysD (L3V59_14305).
2. Adenylyl sulfate <=> 3'-Phosphoadenylyl sulfate. ATP + Adenylyl sulfate <=> ADP + 3'-Phosphoadenylyl sulfate (R00509, EC 2.7.1.25). Catalysed by bifunctional enzyme CysN/CysC: cysN.
3. 3'-Phosphoadenylyl sulfate <=> Sulfite. Thioredoxin + 3'-Phosphoadenylyl sulfate <=> Thioredoxin disulfide + Sulfite + Adenosine 3',5'-bisphosphate (R02021, EC 1.8.4.8). Catalysed by phosphoadenosine phosphosulfate reductase: L3V59_14310.
4. Sulfite <=> Hydrogen sulfide. Hydrogen sulfide + 3 NADP+ + 3 H2O <=> Sulfite + 3 NADPH + 3 H+ (R00858, EC 1.8.1.2). Catalysed by sulfite reductase (NADPH) flavoprotein alpha-component: L3V59_22290; sulfite reductase (NADPH) hemoprotein beta-component: L3V59_14320, L3V59_22170.

## Reaction sequence 49
1. Glycine + Lipoylprotein <=> [Protein]-S8-aminomethyldihydrolipoyllysine + CO2 (R03425, EC 1.4.4.2). Catalysed by glycine cleavage system P protein (glycine dehydrogenase): gcvP (L3V59_00755).
2. [Protein]-S8-aminomethyldihydrolipoyllysine + Tetrahydrofolate <=> Dihydrolipoylprotein + 5,10-Methylenetetrahydrofolate + Ammonia (R04125, EC 2.1.2.10). Catalysed by glycine cleavage system T protein (aminomethyltransferase): gcvT (L3V59_00765).
3. Dihydrolipoylprotein <=> Lipoylprotein. Dihydrolipoylprotein + NAD+ <=> Lipoylprotein + NADH + H+ (R03815, EC 1.8.1.4). Catalysed by dihydrolipoyl dehydrogenase: lpdA.
4. From the substrate of step 2: Glycine + Tetrahydrofolate <=> Ammonia + 5,10-Methylenetetrahydrofolate. Glycine + Tetrahydrofolate + NAD+ <=> 5,10-Methylenetetrahydrofolate + Ammonia + CO2 + NADH + H+ (R01221, EC 1.4.1.27). Catalysed by glycine cleavage system P protein (glycine dehydrogenase): gcvP; dihydrolipoyl dehydrogenase: lpdA; glycine cleavage system T protein (aminomethyltransferase): gcvT; glycine cleavage system H protein: gcvH (L3V59_00760).

## Reaction sequence 50
1. Catechol <=> cis,cis-Muconate. Catechol + Oxygen <=> cis,cis-Muconate (R00817, EC 1.13.11.1). Catalysed by catechol 1,2-dioxygenase: catA (L3V59_33820), catA (L3V59_35285).
2. cis,cis-Muconate <=> (S)-5-Oxo-2,5-dihydrofuran-2-acetate (R06989, EC 5.5.1.1). Catalysed by muconate cycloisomerase: L3V59_33825, L3V59_35290.
3. (S)-5-Oxo-2,5-dihydrofuran-2-acetate <=> 2-Oxo-2,3-dihydrofuran-5-acetate (R06990, EC 5.3.3.4). Catalysed by muconolactone D-isomerase: catC (L3V59_33815).
4. 2-Oxo-2,3-dihydrofuran-5-acetate <=> 3-Oxoadipate. 2-Oxo-2,3-dihydrofuran-5-acetate + H2O <=> 3-Oxoadipate (R02991, EC 3.1.1.24). Catalysed by 3-oxoadipate enol-lactonase: pcaD (L3V59_29635).

## Reaction sequence 51
1. 3-Methyl-2-oxobutanoic acid + Acetyl-CoA <=> alpha-Isopropylmalate. alpha-Isopropylmalate + CoA <=> Acetyl-CoA + 3-Methyl-2-oxobutanoic acid + H2O (R01213, EC 2.3.3.13). Catalysed by 2-isopropylmalate synthase: L3V59_13240, leuA (L3V59_16170), leuA (L3V59_30515).
2. alpha-Isopropylmalate => (2R,3S)-3-Isopropylmalate. alpha-Isopropylmalate <=> 2-Isopropylmaleate + H2O (R03968, EC 4.2.1.33). Catalysed by 3-isopropylmalate/(R)-2-methylmalate dehydratase large subunit: leuC (L3V59_34730); 3-isopropylmalate/(R)-2-methylmalate dehydratase small subunit: leuD (L3V59_34740). Then: (2R,3S)-3-Isopropylmalate <=> 2-Isopropylmaleate + H2O (R04001, EC 4.2.1.33). Catalysed by 3-isopropylmalate/(R)-2-methylmalate dehydratase large subunit: leuC; 3-isopropylmalate/(R)-2-methylmalate dehydratase small subunit: leuD.
3. (2R,3S)-3-Isopropylmalate <=> 4-Methyl-2-oxopentanoate. (2R,3S)-3-Isopropylmalate + NAD+ <=> (2S)-2-Isopropyl-3-oxosuccinate + NADH + H+ (R04426, EC 1.1.1.85). Catalysed by 3-isopropylmalate dehydrogenase: leuB (L3V59_34745). Then: 4-Methyl-2-oxopentanoate + CO2 <=> (2S)-2-Isopropyl-3-oxosuccinate (R01652). Non-enzymatic.

## Reaction sequence 52 (genes listed for only part of it)
1. Acetyl-CoA <=> Malonyl-CoA. ATP + Acetyl-CoA + HCO3- <=> ADP + Orthophosphate + Malonyl-CoA (R00742, EC 6.4.1.2). Catalysed by acetyl-CoA carboxylase, biotin carboxylase subunit: accC (L3V59_02835); acetyl-CoA carboxylase carboxyl transferase subunit alpha: L3V59_11890; acetyl-CoA carboxylase carboxyl transferase subunit beta: accD (L3V59_34790); acetyl-CoA carboxylase biotin carboxyl carrier protein: accB (L3V59_02840).
2. Malonyl-CoA <=> Malonyl-[acyl-carrier protein]. Malonyl-CoA + Acyl-carrier protein <=> CoA + Malonyl-[acyl-carrier protein] (R01626, EC 2.3.1.39). Catalysed by [acyl-carrier-protein] S-malonyltransferase: fabD (L3V59_05585), L3V59_06850.
3. From the substrate of step 1: Acetyl-CoA <=> Acetyl-[acyl-carrier protein]. Reaction R01624. No gene is listed for this step.
4. Acetyl-[acyl-carrier protein] + Malonyl-[acyl-carrier protein] <=> Acetoacetyl-[acp]. Reaction R04355 (fabF), as in step 1 of reaction sequence 1.
- Alternative to steps 3-4: Acetyl-CoA + Malonyl-[acyl-carrier protein] <=> Acetoacetyl-[acp]. Acetyl-CoA + Malonyl-[acyl-carrier protein] <=> Acetoacetyl-[acp] + CoA + CO2 (R10707, EC 2.3.1.180). Catalysed by 3-oxoacyl-[acyl-carrier-protein] synthase III: L3V59_05580.

## Reaction sequence 53
1. D-Glucose 1-phosphate <=> dTDP-glucose. dTTP + D-Glucose 1-phosphate <=> Diphosphate + dTDP-glucose (R02328, EC 2.7.7.24). Catalysed by glucose-1-phosphate thymidylyltransferase: rfbA (L3V59_04290).
2. dTDP-glucose <=> dTDP-4-oxo-6-deoxy-D-glucose. dTDP-glucose <=> dTDP-4-oxo-6-deoxy-D-glucose + H2O (R06513, EC 4.2.1.46). Catalysed by dTDP-glucose 4,6-dehydratase: rfbB (L3V59_04285).
3. dTDP-4-oxo-6-deoxy-D-glucose <=> dTDP-4-dehydro-beta-L-rhamnose (R06514, EC 5.1.3.13). Catalysed by dTDP-4-dehydrorhamnose 3,5-epimerase: rfbC (L3V59_04295).
4. dTDP-4-dehydro-beta-L-rhamnose <=> dTDP-L-rhamnose. dTDP-L-rhamnose + NADP+ <=> dTDP-4-dehydro-beta-L-rhamnose + NADPH + H+ (R02777, EC 1.1.1.133). Catalysed by dTDP-4-dehydrorhamnose reductase: rfbD (L3V59_04300), L3V59_39090.

## Reaction sequence 54
1. Octanoyl-[acp] <=> [Lipoyl-carrier protein E2]-N6-octanoyl-L-lysine. Octanoyl-[acp] + Lipoyl-carrier protein E2 <=> [Lipoyl-carrier protein E2]-N6-octanoyl-L-lysine + Acyl-carrier protein (R12427, EC 2.3.1.181). Catalysed by lipoyl(octanoyl) transferase: lipB (L3V59_16575).
2. [Lipoyl-carrier protein E2]-N6-octanoyl-L-lysine <=> Enzyme N6-(dihydrolipoyl)lysine. [Lipoyl-carrier protein E2]-N6-octanoyl-L-lysine + [Fe-S] cluster scaffold protein carrying a [4Fe-4S]2+ cluster + 2 S-Adenosyl-L-methionine + 2 Reduced [2Fe-2S] ferredoxin + 8 H+ <=> Enzyme N6-(dihydrolipoyl)lysine + [Fe-S] cluster scaffold protein + 2 Hydrogen sulfide + 4 Fe2+ + 2 L-Methionine + 2 5'-Deoxyadenosine + 2 Oxidized [2Fe-2S] ferredoxin (R12423, EC 2.8.1.8). Catalysed by lipoyl synthase: lipA (L3V59_10415), lipA (L3V59_16570).
3. From the substrate of step 1: Octanoyl-[acp] <=> [Glycine cleavage system H]-N6-octanoyl-L-lysine. Octanoyl-[acp] + Glycine cleavage system H <=> [Glycine cleavage system H]-N6-octanoyl-L-lysine + Acyl-carrier protein (R12428, EC 2.3.1.181). Catalysed by lipoyl(octanoyl) transferase: lipB.
4. [Glycine cleavage system H]-N6-octanoyl-L-lysine <=> Dihydrolipoylprotein. [Glycine cleavage system H]-N6-octanoyl-L-lysine + [Fe-S] cluster scaffold protein carrying a [4Fe-4S]2+ cluster + 2 S-Adenosyl-L-methionine + 2 Reduced [2Fe-2S] ferredoxin + 8 H+ <=> Dihydrolipoylprotein + [Fe-S] cluster scaffold protein + 2 Hydrogen sulfide + 4 Fe2+ + 2 L-Methionine + 2 5'-Deoxyadenosine + 2 Oxidized [2Fe-2S] ferredoxin (R12424, EC 2.8.1.8). Catalysed by lipoyl synthase: lipA.

## Reaction sequence 55
1. Hydroxyproline <=> cis-4-Hydroxy-D-proline (R03296, EC 5.1.1.8). Catalysed by 4-hydroxyproline epimerase: L3V59_19335.
2. cis-4-Hydroxy-D-proline <=> 1-Pyrroline-4-hydroxy-2-carboxylate. cis-4-Hydroxy-D-proline + Acceptor <=> 1-Pyrroline-4-hydroxy-2-carboxylate + Reduced acceptor (R11428, EC 1.5.99.-). Catalysed by D-hydroxyproline dehydrogenase subunit beta: L3V59_19340; D-hydroxyproline dehydrogenase subunit alpha: L3V59_19350; D-hydroxyproline dehydrogenase subunit gamma: L3V59_19345.
3. 1-Pyrroline-4-hydroxy-2-carboxylate <=> 2,5-Dioxopentanoate. 1-Pyrroline-4-hydroxy-2-carboxylate + H2O <=> 2,5-Dioxopentanoate + Ammonia (R02280, EC 3.5.4.22). Catalysed by 1-pyrroline-4-hydroxy-2-carboxylate deaminase: L3V59_19330.
4. 2,5-Dioxopentanoate <=> 2-Oxoglutarate. 2,5-Dioxopentanoate + NADP+ + H2O <=> 2-Oxoglutarate + NADPH + H+ (R00264, EC 1.2.1.26, 1.2.1.3). Catalysed by aldehyde dehydrogenase (NAD+): L3V59_09940, L3V59_14025, L3V59_37475, L3V59_38740, L3V59_39195; 2,5-dioxopentanoate dehydrogenase: L3V59_19320, L3V59_22120, L3V59_27575.

## Reaction sequence 56
1. GMP <=> Guanosine. GMP + H2O <=> Guanosine + Orthophosphate (R01227, EC 3.1.3.5). Catalysed by 5'/3'-nucleotidase: surE.
2. Guanosine <=> Guanine. Guanosine + Orthophosphate <=> Guanine + alpha-D-Ribose 1-phosphate (R02147, EC 2.4.2.1). Catalysed by purine-nucleoside/S-methyl-5'-thioadenosine phosphorylase / adenosine deaminase: pgeF; purine/pyrimidine-nucleoside phosphorylase: L3V59_22520.
3. Guanine <=> Xanthine. Guanine + H2O <=> Xanthine + Ammonia (R01676, EC 3.5.4.3). Catalysed by guanine deaminase: guaD (L3V59_05045).
4. Xanthine <=> Urate. Reaction R02103 (xdhA, xdhB), as in step 1 of reaction sequence 29.

## Reaction sequence 57
1. Sedoheptulose 7-phosphate <=> D-glycero-alpha-D-manno-Heptose 7-phosphate (R09769, EC 5.3.1.28). Catalysed by D-sedoheptulose 7-phosphate isomerase: L3V59_01075, L3V59_19730.
2. D-glycero-alpha-D-manno-Heptose 7-phosphate <=> D-glycero-alpha-D-manno-Heptose 1,7-bisphosphate. D-glycero-alpha-D-manno-Heptose 7-phosphate + ATP <=> D-glycero-alpha-D-manno-Heptose 1,7-bisphosphate + ADP (R09770, EC 2.7.1.168). Catalysed by D-glycero-alpha-D-manno-heptose-7-phosphate kinase: L3V59_19725.
3. D-glycero-alpha-D-manno-Heptose 1,7-bisphosphate <=> D-glycero-alpha-D-manno-Heptose 1-phosphate. D-glycero-alpha-D-manno-Heptose 1,7-bisphosphate + H2O <=> D-glycero-alpha-D-manno-Heptose 1-phosphate + Orthophosphate (R09771, EC 3.1.3.83). Catalysed by D-glycero-D-manno-heptose 1,7-bisphosphate phosphatase: gmhB.
4. D-glycero-alpha-D-manno-Heptose 1-phosphate <=> GDP-D-glycero-alpha-D-manno-heptose. D-glycero-alpha-D-manno-Heptose 1-phosphate + GTP <=> GDP-D-glycero-alpha-D-manno-heptose + Diphosphate (R09772, EC 2.7.7.71). Catalysed by D-glycero-alpha-D-manno-heptose 1-phosphate guanylyltransferase: L3V59_19735.

## Reaction sequence 58
1. 1,6-Anhydro-N-acetyl-beta-muramate <=> N-Acetylmuramic acid 6-phosphate. ATP + 1,6-Anhydro-N-acetyl-beta-muramate + H2O <=> ADP + N-Acetylmuramic acid 6-phosphate (R12755, EC 2.7.1.170). Catalysed by anhydro-N-acetylmuramic acid kinase: L3V59_03250.
2. N-Acetylmuramic acid 6-phosphate <=> N-Acetylmuramate. N-Acetylmuramic acid 6-phosphate + H2O <=> N-Acetylmuramate + Orthophosphate (R11785, EC 3.1.3.105). Catalysed by N-acetyl-D-muramate 6-phosphate phosphatase: gph (L3V59_05150).
3. N-Acetylmuramate <=> N-Acetylmuramic acid alpha-1-phosphate. N-Acetylmuramate + ATP <=> N-Acetylmuramic acid alpha-1-phosphate + ADP (R11024, EC 2.7.1.221). Catalysed by N-acetylmuramate 1-kinase: L3V59_15575.
4. N-Acetylmuramic acid alpha-1-phosphate <=> UDP-N-acetylmuramate. N-Acetylmuramic acid alpha-1-phosphate + UTP <=> UDP-N-acetylmuramate + Diphosphate (R11025, EC 2.7.7.99). Catalysed by N-acetyl-alpha-D-muramate 1-phosphate uridylyltransferase: L3V59_15580.

## Reaction sequence 59
1. Chorismate <=> Prephenate (R01715, EC 5.4.99.5). Catalysed by chorismate mutase: L3V59_04970; chorismate mutase / prephenate dehydratase: pheA (L3V59_05180).
2. Prephenate <=> Phenylpyruvate. Prephenate <=> Phenylpyruvate + H2O + CO2 (R01373, EC 4.2.1.51, 4.2.1.91). Catalysed by cyclohexadienyl dehydratase: L3V59_00590; chorismate mutase / prephenate dehydratase: pheA.
3. Phenylpyruvate <=> L-Phenylalanine. L-Phenylalanine + 2-Oxoglutarate <=> Phenylpyruvate + L-Glutamate (R00694, EC 2.6.1.1, 2.6.1.57, 2.6.1.9). Catalysed by aspartate aminotransferase: L3V59_38270, L3V59_39060; histidinol-phosphate aminotransferase: hisC, L3V59_40645; aromatic-amino-acid transaminase: L3V59_12375, L3V59_12970, L3V59_20585.

## Reaction sequence 60
1. L-Glutamate <=> L-Glutamyl 5-phosphate. ATP + L-Glutamate <=> ADP + L-Glutamyl 5-phosphate (R00239, EC 2.7.2.11). Catalysed by glutamate 5-kinase: proB (L3V59_02740).
2. L-Glutamyl 5-phosphate <=> L-Glutamate 5-semialdehyde. L-Glutamate 5-semialdehyde + Orthophosphate + NADP+ <=> L-Glutamyl 5-phosphate + NADPH + H+ (R03313, EC 1.2.1.41). Catalysed by glutamate-5-semialdehyde dehydrogenase: L3V59_03115.
3. L-Glutamate 5-semialdehyde <=> (S)-1-Pyrroline-5-carboxylate. L-Glutamate 5-semialdehyde <=> (S)-1-Pyrroline-5-carboxylate + H2O (R03314). Non-enzymatic.
4. (S)-1-Pyrroline-5-carboxylate <=> L-Proline. L-Proline + NADP+ <=> (S)-1-Pyrroline-5-carboxylate + NADPH + H+ (R01251, EC 1.5.1.2). Catalysed by pyrroline-5-carboxylate reductase: proC (L3V59_03510).

## Reaction sequence 61
1. Triacylglycerol <=> 1,2-Diacyl-sn-glycerol. Triacylglycerol + H2O <=> 1,2-Diacyl-sn-glycerol + Fatty acid (R02250, EC 3.1.1.3). Catalysed by triacylglycerol lipase: L3V59_34530.
2. 1,2-Diacyl-sn-glycerol <=> 1-Acylglycerol. 1,2-Diacyl-sn-glycerol + H2O <=> 1-Acylglycerol + Fatty acid (R02687, EC 3.1.1.3). Catalysed by triacylglycerol lipase: L3V59_34530.
3. 1-Acylglycerol <=> Glycerol. 1-Acylglycerol + H2O <=> Glycerol + Fatty acid (R01351, EC 3.1.1.23). Catalysed by acylglycerol lipase: L3V59_05255.

## Reaction sequence 62
1. alpha-D-Glucose <=> alpha-D-Glucose 6-phosphate. ATP + alpha-D-Glucose <=> ADP + alpha-D-Glucose 6-phosphate (R01786, EC 2.7.1.2). Catalysed by glucokinase: L3V59_04715.
2. alpha-D-Glucose 6-phosphate <=> D-Glucose 1-phosphate. D-Glucose 1-phosphate <=> alpha-D-Glucose 6-phosphate (R00959, EC 5.4.2.2). Catalysed by phosphomannomutase / phosphoglucomutase: L3V59_04375.
3. D-Glucose 1-phosphate <=> UDP-glucose. UTP + D-Glucose 1-phosphate <=> Diphosphate + UDP-glucose (R00289, EC 2.7.7.9). Catalysed by UTP--glucose-1-phosphate uridylyltransferase: galU (L3V59_03735), galU (L3V59_07850), galU (L3V59_34860).

## Reaction sequence 63
1. Choline <=> Betaine aldehyde. Choline + Acceptor <=> Betaine aldehyde + Reduced acceptor (R01025, EC 1.1.99.1). Catalysed by choline dehydrogenase: betA (L3V59_26280), L3V59_26395, L3V59_38735.
2. Betaine aldehyde <=> Betaine. Betaine aldehyde + NAD+ + H2O <=> Betaine + NADH + 2 H+ (R02565, EC 1.2.1.8). Catalysed by betaine-aldehyde dehydrogenase: betB (L3V59_26275), L3V59_26370, L3V59_31210, L3V59_43040. Alternatively: Betaine aldehyde + NADP+ + H2O <=> Betaine + NADPH + 2 H+ (R02566, EC 1.2.1.8). Catalysed by betaine-aldehyde dehydrogenase: betB, L3V59_26370, L3V59_31210, L3V59_43040.

## Reaction sequence 64
1. p-Cymene <=> p-Cumic alcohol. p-Cymene + Oxygen + 2 Reduced ferredoxin + 2 H+ <=> p-Cumic alcohol + 2 Oxidized ferredoxin + H2O (R05266, EC 1.14.15.25). Catalysed by p-cymene methyl-monooxygenase: L3V59_37785; p-cymene methyl-monooxygenase electron transfer component: L3V59_37775.
2. p-Cumic alcohol <=> 4-Isopropylbenzaldehyde. p-Cumic alcohol + NAD+ <=> 4-Isopropylbenzaldehyde + NADH + H+ (R05232). Catalysed by p-cumic alcohol dehydrogenase: L3V59_37795.
3. 4-Isopropylbenzaldehyde <=> p-Cumate. 4-Isopropylbenzaldehyde + NAD+ + H2O <=> p-Cumate + NADH + H+ (R05235, EC 1.2.1.29). Catalysed by p-cumic aldehyde dehydrogenase: L3V59_37790.

## Reaction sequence 65
1. Nitrate <=> Nitrite. Nitrite + Acceptor + H2O <=> Nitrate + Reduced acceptor (R00798, EC 1.7.99.-). Catalysed by nitrate reductase / nitrite oxidoreductase, alpha subunit: L3V59_35815; nitrate reductase / nitrite oxidoreductase, beta subunit: narH (L3V59_35810); nitrate reductase gamma subunit: narI (L3V59_35800). Alternatively: Nitrate + Hydroquinone <=> Nitrite + Quinone + H2O (R09497, EC 1.7.5.1). Catalysed by nitrate reductase / nitrite oxidoreductase, alpha subunit: L3V59_35815; nitrate reductase / nitrite oxidoreductase, beta subunit: narH; nitrate reductase gamma subunit: narI.
2. Nitrite <=> Ammonia. Ammonia + 3 NAD+ + 2 H2O <=> Nitrite + 3 NADH + 3 H+ (R00787, EC 1.7.1.15). Catalysed by nitrite reductase (NADH) large subunit: nirB (L3V59_22300); nitrite reductase (NADH) small subunit: nirD (L3V59_22295).

## Reaction sequence 66
1. Phosphatidylethanolamine <=> Phosphatidyl-N-methylethanolamine. S-Adenosyl-L-methionine + Phosphatidylethanolamine <=> S-Adenosyl-L-homocysteine + Phosphatidyl-N-methylethanolamine (R02056, EC 2.1.1.17). Catalysed by phosphatidylethanolamine/phosphatidyl-N-methylethanolamine N-methyltransferase: L3V59_09490, L3V59_30870.
2. Phosphatidyl-N-methylethanolamine <=> Phosphatidyl-N-dimethylethanolamine. S-Adenosyl-L-methionine + Phosphatidyl-N-methylethanolamine <=> S-Adenosyl-L-homocysteine + Phosphatidyl-N-dimethylethanolamine (R03424, EC 2.1.1.71). Catalysed by phosphatidylethanolamine/phosphatidyl-N-methylethanolamine N-methyltransferase: L3V59_09490, L3V59_30870.
3. Phosphatidyl-N-dimethylethanolamine <=> Phosphatidylcholine. S-Adenosyl-L-methionine + Phosphatidyl-N-dimethylethanolamine <=> S-Adenosyl-L-homocysteine + Phosphatidylcholine (R01320, EC 2.1.1.71). Catalysed by phosphatidylethanolamine/phosphatidyl-N-methylethanolamine N-methyltransferase: L3V59_09490, L3V59_30870.

## Reaction sequence 67
1. Phosphatidate <=> CDP-diacylglycerol. CTP + Phosphatidate <=> Diphosphate + CDP-diacylglycerol (R01799, EC 2.7.7.41). Catalysed by phosphatidate cytidylyltransferase: L3V59_07495, L3V59_11510.
2. CDP-diacylglycerol <=> Phosphatidylserine. CDP-diacylglycerol + L-Serine <=> CMP + Phosphatidylserine (R01800, EC 2.7.8.8). Catalysed by CDP-diacylglycerol---serine O-phosphatidyltransferase: pssA (L3V59_13245).
3. Phosphatidylserine <=> Phosphatidylethanolamine. Phosphatidylserine <=> Phosphatidylethanolamine + CO2 (R02055, EC 4.1.1.65). Catalysed by phosphatidylserine decarboxylase: L3V59_13250.

## Reaction sequence 68
1. Carbamoyl phosphate + L-Ornithine <=> L-Citrulline. Carbamoyl phosphate + L-Ornithine <=> Orthophosphate + L-Citrulline (R01398, EC 2.1.3.3). Catalysed by ornithine carbamoyltransferase: argF (L3V59_14720).
2. L-Citrulline + L-Aspartate <=> N-(L-Arginino)succinate. ATP + L-Citrulline + L-Aspartate <=> AMP + Diphosphate + N-(L-Arginino)succinate (R01954, EC 6.3.4.5). Catalysed by argininosuccinate synthase: argG (L3V59_33485).
3. N-(L-Arginino)succinate <=> L-Arginine + Fumarate. N-(L-Arginino)succinate <=> Fumarate + L-Arginine (R01086, EC 4.3.2.1). Catalysed by argininosuccinate lyase: argH (L3V59_14080).

## Reaction sequence 69
1. UDP-glucose <=> UDP-glucuronate. UDP-glucose + H2O + 2 NAD+ <=> UDP-glucuronate + 2 NADH + 2 H+ (R00286, EC 1.1.1.22). Catalysed by UDPglucose 6-dehydrogenase: L3V59_05220, L3V59_24585, L3V59_34060.
2. UDP-glucuronate <=> UDP-D-xylose. UDP-glucuronate <=> UDP-D-xylose + CO2 (R01384, EC 4.1.1.35). Catalysed by UDP-glucuronate decarboxylase: L3V59_24575.
3. UDP-D-xylose <=> UDP-L-arabinose. UDP-L-arabinose <=> UDP-D-xylose (R01473, EC 5.1.3.5). Catalysed by UDP-arabinose 4-epimerase: galE (L3V59_24580).

## Reaction sequence 70
1. D-Fructose 6-phosphate <=> D-Mannose 6-phosphate. D-Mannose 6-phosphate <=> D-Fructose 6-phosphate (R00772, EC 5.3.1.8). Catalysed by mannose-1-phosphate guanylyltransferase / mannose-6-phosphate isomerase: L3V59_03695, L3V59_19785, L3V59_34050.
2. D-Mannose 6-phosphate <=> D-Mannose 1-phosphate (R01818, EC 5.4.2.8). Catalysed by phosphomannomutase / phosphoglucomutase: L3V59_04375.
3. D-Mannose 1-phosphate <=> GDP-mannose. GTP + D-Mannose 1-phosphate <=> Diphosphate + GDP-mannose (R00885, EC 2.7.7.13). Catalysed by mannose-1-phosphate guanylyltransferase / mannose-6-phosphate isomerase: L3V59_03695, L3V59_19785, L3V59_34050.

## Reaction sequence 71
1. GDP-mannose <=> GDP-4-dehydro-6-deoxy-D-mannose. GDP-mannose <=> GDP-4-dehydro-6-deoxy-D-mannose + H2O (R00888, EC 4.2.1.47). Catalysed by GDPmannose 4,6-dehydratase: gmd (L3V59_34825).

This pathway is Metabolic pathways - Burkholderia aenigmatica.
KEGG pathway baen01100
